# Cardiolipin Biosynthesis CL(i-13:0/i-20:0/i-20:0/a-17:0) (SMP0059768, PW060712)

Organism: Homo sapiens
Category: Disease

## Summary
Cardiolipin (CL) is an important component of the inner mitochondrial membrane where it constitutes about 20% of the total lipid composition. It is essential for the optimal function of numerous enzymes that are involved in mitochondrial energy metabolism. (Wikipedia) Cardiolipin biosynthesis occurs mainly in the mitochondria, but there also exists an alternative synthesis route for CDP-diacylglycerol that takes place in the endoplasmic reticulum. This second route may supplement this pathway. All membrane-localized enzymes are coloured dark green in the image. First, dihydroxyacetone phosphate (or glycerone phosphate) from glycolysis is used by the cytosolic enzyme glycerol-3-phosphate dehydrogenase [NAD(+)] to synthesize sn-glycerol 3-phosphate. Second, the mitochondrial outer membrane enzyme glycerol-3-phosphate acyltransferase esterifies an acyl-group to the sn-1 position of sn-glycerol 3-phosphate to form 1-acyl-sn-glycerol 3-phosphate (lysophosphatidic acid or LPA). Third, the enzyme 1-acyl-sn-glycerol-3-phosphate acyltransferase converts LPA into phosphatidic acid (PA or 1,2-diacyl-sn-glycerol 3-phosphate) by esterifying an acyl-group to the sn-2 position of the glycerol backbone. PA is then transferred to the inner mitochondrial membrane to continue cardiolipin synthesis. Fourth, magnesium-dependent phosphatidate cytidylyltransferase catalyzes the conversion of PA into CDP-diacylglycerol. Fifth, CDP-diacylglycerol--glycerol-3-phosphate 3-phosphatidyltransferase synthesizes phosphatidylglycerophosphate (PGP). Sixth, phosphatidylglycerophosphatase and protein-tyrosine phosphatase dephosphorylates PGP to form phosphatidylglycerol (PG). Last, cardiolipin synthase catalyzes the synthesis of cardiolipin by transferring a phosphatidyl group from a second CDP-diacylglycerol to PG. It requires a divalent metal cation cofactor. Newly synthesized cardiolipins undergo remodeling, a process carried out by the enzyme tafazzin. A mutated tafazzin gene disrupts this post-synthetic remodeling and causes Barth syndrome (BTHS), an X-linked human disease (PMID: 16973164). BTHS patients seem to lack acyl specificity and consequently, many potential cardiolipin species can exist (PMID: 16226238).

## Proteins
Phosphatidate cytidylyltransferase 2 (CDS2, O95674); Cardiolipin synthase (CRLS1, Q9UJA2); CDP-diacylglycerol--glycerol-3-phosphate 3-phosphatidyltransferase, mitochondrial (PGS1, Q32NB8); Glycerol-3-phosphate acyltransferase 1, mitochondrial (GPAM, Q9HCL2); Glycerol-3-phosphate dehydrogenase [NAD(+)], cytoplasmic (GPD1, P21695); Phosphatidylglycerophosphatase and protein-tyrosine phosphatase 1 (PTPMT1, Q8WUK0); 1-acyl-sn-glycerol-3-phosphate acyltransferase epsilon (AGPAT5, Q9NUQ2)

## Metabolites
CDP-DG(i-13:0/i-20:0); CDP-DG(i-20:0/a-17:0); CL(i-13:0/i-20:0/i-20:0/a-17:0); Coenzyme A; Cytidine monophosphate; Cytidine triphosphate; Dihydroxyacetone phosphate; Glycerol 3-phosphate; Hydrogen Ion; Isoeicosanoyl-CoA; Isotridecanoyl-CoA; LPA(i-13:0/0:0); NAD; NADH; PA(i-13:0/i-20:0); PG(i-13:0/i-20:0); PGP(i-13:0/i-20:0); Phosphate; Pyrophosphate; Water

## Steps
1. NADH + Dihydroxyacetone phosphate + Hydrogen Ion => NAD + Glycerol 3-phosphate; enzyme: Glycerol-3-phosphate dehydrogenase [NAD(+)], cytoplasmic (GPD1)
2. Isotridecanoyl-CoA + Glycerol 3-phosphate => Coenzyme A + LPA(i-13:0/0:0); enzyme: Glycerol-3-phosphate acyltransferase 1, mitochondrial (GPAM)
3. LPA(i-13:0/0:0) + Isoeicosanoyl-CoA => Coenzyme A + PA(i-13:0/i-20:0); enzyme: 1-acyl-sn-glycerol-3-phosphate acyltransferase epsilon (AGPAT5)
4. Cytidine triphosphate + PA(i-13:0/i-20:0) => CDP-DG(i-13:0/i-20:0) + Pyrophosphate; enzyme: Phosphatidate cytidylyltransferase 2 (CDS2); EC 2.7.7.41
5. CDP-DG(i-13:0/i-20:0) + Glycerol 3-phosphate => Cytidine monophosphate + PGP(i-13:0/i-20:0); enzyme: CDP-diacylglycerol--glycerol-3-phosphate 3-phosphatidyltransferase, mitochondrial (PGS1); EC 2.7.8.5
6. Water + PGP(i-13:0/i-20:0) => PG(i-13:0/i-20:0) + Phosphate; enzyme: Phosphatidylglycerophosphatase and protein-tyrosine phosphatase 1 (PTPMT1)
7. PG(i-13:0/i-20:0) + CDP-DG(i-20:0/a-17:0) => Cytidine monophosphate + CL(i-13:0/i-20:0/i-20:0/a-17:0); enzyme: Cardiolipin synthase (CRLS1)

## Linked pathways
Glycolysis via Dihydroxyacetone phosphate

## References
PMID 16678169, PMID 21173190, PMID 22409430, PMID 18238778, PMID 16460752, PMID 24549054, PMID 7772607, PMID 14702039, PMID 17974005